One subsystem of Gut microbiome atlas model msp_0627, a genome-scale metabolic model of Bifidobacterium breve (metagenomic species pangenome msp_0627): 6 reactions.
The model file names no subsystems; reactions are grouped by the subsystem or pathway that their identifiers have in BiGG, VMH, KEGG or MetaCyc, so a group may be only a fragment of its pathway.

1. ATP:sulfate adenylyltransferase, EC 2.7.7.4
   ATP + Selenate <-> PPi + Adenylylselenate  (cytosol)

2. O-Succinyl-L-homoserine succinate-lyase (adding cysteine), EC 2.5.1.48
   Selenocysteine + O-Succinylhomoserine <-> Succinate + H+ + Selenocystathionine  (cytosol)

3. Selenocystathionine L-homocysteine-lyase (deaminating), EC 4.4.1.8
   H2O + Selenocystathionine -> NH3 + Pyruvate + Selenohomocysteine  (cytosol)

4. O-Phosphorylhomoserine succinate-lyase (adding cysteine), EC 2.5.1.48
   Selenocysteine + O-Phosphorylhomoserine <-> Phosphate + H+ + Selenocystathionine  (cytosol)

5. Hydrogen selenide:NADP+ oxidoreductase, EC 1.8.1.-
   3 NADPH + 3 H+ + Selenite -> 3 H2O + 3 NADP + Selenide  (cytosol)

6. ATP:selenide, water phosphotransferase, EC 2.7.9.3
   H2O + ATP + Selenide <-> Phosphate + AMP + 2 H+ + Selenophosphate  (cytosol)

Subsystem: Selenocompound metabolism